Folate biosynthesis - Staphylococcus aureus subsp. aureus ST228/16125 (MRSA)
KEGG pathway sauw00790
Organism: Staphylococcus aureus subsp. aureus ST228/16125 (MRSA) (Prokaryotes > Bacteria > Bacilli > Staphylococcus)
Derived from the reference map by orthology, which does not show that the pathway is active here.
Class: Metabolism > Metabolism of cofactors and vitamins

Tetrahydrofolate biosynthesis, GTP => THF (module M00126, partly present):
(1) GTP => Formamidopyrimidine nucleoside triphosphate. GTP + H2O <=> Formamidopyrimidine nucleoside triphosphate (R00428, EC 3.5.4.16). Catalysed by GTP cyclohydrolase IB: folE2 (SAI5S5_1004340).
(2) Formamidopyrimidine nucleoside triphosphate => 2,5-Diaminopyrimidine nucleoside triphosphate. Formamidopyrimidine nucleoside triphosphate + H2O <=> 2,5-Diaminopyrimidine nucleoside triphosphate + Formate (R05046, EC 3.5.4.16). Catalysed by GTP cyclohydrolase IB: folE2.
(3) 2,5-Diaminopyrimidine nucleoside triphosphate <=> 2,5-Diamino-6-(5'-triphosphoryl-3',4'-trihydroxy-2'-oxopentyl)-amino-4-oxopyrimidine (R05048, EC 3.5.4.16). Catalysed by GTP cyclohydrolase IB: folE2.
(4) 2,5-Diamino-6-(5'-triphosphoryl-3',4'-trihydroxy-2'-oxopentyl)-amino-4-oxopyrimidine => 7,8-Dihydroneopterin 3'-triphosphate. 7,8-Dihydroneopterin 3'-triphosphate + H2O <=> 2,5-Diamino-6-(5'-triphosphoryl-3',4'-trihydroxy-2'-oxopentyl)-amino-4-oxopyrimidine (R04639, EC 3.5.4.16). Catalysed by GTP cyclohydrolase IB: folE2.
(5) 7,8-Dihydroneopterin 3'-triphosphate => Dihydroneopterin phosphate. Reaction R04638. No gene is listed for this step.
(6) Dihydroneopterin phosphate => 7,8-Dihydroneopterin. Reaction R04621. No gene is listed for this step.
- Alternative to steps 5-6: 7,8-Dihydroneopterin 3'-triphosphate => 7,8-Dihydroneopterin. 7,8-Dihydroneopterin 3'-triphosphate + 3 H2O <=> 7,8-Dihydroneopterin + 3 Orthophosphate (R04620, EC 3.1.3.1). Catalysed by alkaline phosphatase: phoB (SAI5S5_1019580).
(7) 7,8-Dihydroneopterin => 6-(Hydroxymethyl)-7,8-dihydropterin. Reaction R03504. No gene is listed for this step.
(8) 6-(Hydroxymethyl)-7,8-dihydropterin => 6-Hydroxymethyl-7,8-dihydropterin diphosphate. Reaction R03503. No gene is listed for this step.
(9) From the product of step 7: 6-(Hydroxymethyl)-7,8-dihydropterin => Dihydropteroate. 6-(Hydroxymethyl)-7,8-dihydropterin + 4-Aminobenzoate <=> Dihydropteroate + H2O (R03066, EC 2.5.1.15). Catalysed by dihydropteroate synthase: folP (SAI5S5_1003800).
(10) From the product of step 8: 6-Hydroxymethyl-7,8-dihydropterin diphosphate => Dihydropteroate. 6-Hydroxymethyl-7,8-dihydropterin diphosphate + 4-Aminobenzoate <=> Diphosphate + Dihydropteroate (R03067, EC 2.5.1.15). Catalysed by dihydropteroate synthase: folP.
(11) Dihydropteroate => Dihydrofolate. ATP + Dihydropteroate + L-Glutamate <=> ADP + Orthophosphate + Dihydrofolate (R02237, EC 6.3.2.12, 6.3.2.17). Catalysed by dihydrofolate synthase / folylpolyglutamate synthase: folC (SAI5S5_1012020).
(12) Dihydrofolate <=> Tetrahydrofolate. Tetrahydrofolate + NAD+ <=> Dihydrofolate + NADH + H+ (R00936, EC 1.5.1.3). Catalysed by dihydrofolate reductase: folA (SAI5S5_1010280). Alternatively: Tetrahydrofolate + NADP+ <=> Dihydrofolate + NADPH + H+ (R00939, EC 1.5.1.3). Catalysed by dihydrofolate reductase: folA.

PreQ1 biosynthesis, GTP => 7-Aminomethyl-7-deazaguanine (module M00988, partly present):
(1) GTP => Formamidopyrimidine nucleoside triphosphate. Reaction R00428 (folE2), as in step 1 of module M00126.
(2) Formamidopyrimidine nucleoside triphosphate => 2,5-Diaminopyrimidine nucleoside triphosphate. Reaction R05046 (folE2), as in step 2 of module M00126.
(3) 2,5-Diaminopyrimidine nucleoside triphosphate => 2,5-Diamino-6-(5'-triphosphoryl-3',4'-trihydroxy-2'-oxopentyl)-amino-4-oxopyrimidine. Reaction R05048 (folE2), as in step 3 of module M00126.
(4) 2,5-Diamino-6-(5'-triphosphoryl-3',4'-trihydroxy-2'-oxopentyl)-amino-4-oxopyrimidine => 7,8-Dihydroneopterin 3'-triphosphate. Reaction R04639 (folE2), as in step 4 of module M00126.
(5) 7,8-Dihydroneopterin 3'-triphosphate => 6-Carboxy-5,6,7,8-tetrahydropterin. Reaction R09959. No gene is listed for this step.
(6) 6-Carboxy-5,6,7,8-tetrahydropterin => 7-Carboxy-7-carbaguanine. 6-Carboxy-5,6,7,8-tetrahydropterin <=> 7-Carboxy-7-carbaguanine + Ammonia (R10002, EC 4.3.99.3). Catalysed by 7-carboxy-7-deazaguanine synthase: SAI5S5_1005460.
(7) 7-Carboxy-7-carbaguanine => 7-Cyano-7-carbaguanine. 2 ATP + Ammonia + 7-Carboxy-7-carbaguanine <=> 2 AMP + 2 Diphosphate + 7-Cyano-7-carbaguanine (R09978, EC 6.3.4.20). Catalysed by 7-cyano-7-deazaguanine synthase: queC (SAI5S5_1005470).
(8) 7-Cyano-7-carbaguanine => 7-Aminomethyl-7-carbaguanine. 7-Aminomethyl-7-carbaguanine + 2 NADP+ <=> 7-Cyano-7-carbaguanine + 2 NADPH + 2 H+ (R07605, EC 1.7.1.13). Catalysed by 7-cyano-7-deazaguanine reductase: queF (SAI5S5_1005620).

Further reactions:
- GTP => 2,5-Diamino-6-(5-phospho-D-ribosylamino)pyrimidin-4(3H)-one. GTP + 4 H2O <=> Formate + 2,5-Diamino-6-(5-phospho-D-ribosylamino)pyrimidin-4(3H)-one + 2 Orthophosphate (R00425, EC 3.5.4.25). Catalysed by 3,4-dihydroxy 2-butanone 4-phosphate synthase / GTP cyclohydrolase II: ribBA (SAI5S5_1012950).
- GTP => (8S)-3',8-Cyclo-7,8-dihydroguanosine 5'-triphosphate. GTP + S-Adenosyl-L-methionine + Reduced acceptor <=> (8S)-3',8-Cyclo-7,8-dihydroguanosine 5'-triphosphate + 5'-Deoxyadenosine + L-Methionine + Acceptor (R09394, EC 4.1.99.22). Catalysed by GTP 3',8-cyclase: moaA (SAI5S5_1016670).
- (8S)-3',8-Cyclo-7,8-dihydroguanosine 5'-triphosphate => Precursor Z. (8S)-3',8-Cyclo-7,8-dihydroguanosine 5'-triphosphate + H2O <=> Precursor Z + Diphosphate (R11372, EC 4.6.1.17). Catalysed by cyclic pyranopterin monophosphate synthase: moaC (SAI5S5_1016710).
- Dihydrofolate <=> Folate. Dihydrofolate + NAD+ <=> Folate + NADH + H+ (R02235, EC 1.5.1.3). Catalysed by dihydrofolate reductase: folA.
- Folate => Tetrahydrofolate. Tetrahydrofolate + 2 NAD+ <=> Folate + 2 NADH + 2 H+ (R00937, EC 1.5.1.3). Catalysed by dihydrofolate reductase: folA.
- Tetrahydrofolate <=> THF-L-glutamate. ATP + Tetrahydrofolate + L-Glutamate <=> ADP + Orthophosphate + THF-L-glutamate (R00942, EC 6.3.2.17). Catalysed by dihydrofolate synthase / folylpolyglutamate synthase: folC.
- Folate => Tetrahydrofolate. Tetrahydrofolate + 2 NADP+ <=> Folate + 2 NADPH + 2 H+ (R00940, EC 1.5.1.3). Catalysed by dihydrofolate reductase: folA.
- Dihydrofolate <=> Folate. Dihydrofolate + NADP+ <=> Folate + NADPH + H+ (R02236, EC 1.5.1.3). Catalysed by dihydrofolate reductase: folA.
- 7,8-Dihydrobiopterin => Tetrahydrobiopterin. Tetrahydrobiopterin + NADP+ <=> 7,8-Dihydrobiopterin + NADPH + H+ (R11765, EC 1.5.1.3). Catalysed by dihydrofolate reductase: folA.
- Chorismate => 4-Amino-4-deoxychorismate. Chorismate + L-Glutamine <=> 4-Amino-4-deoxychorismate + L-Glutamate (R01716, EC 2.6.1.85). Catalysed by para-aminobenzoate synthetase component II: SAI5S5_1005480; para-aminobenzoate synthetase component I: SAI5S5_1005490.
- 4-Amino-4-deoxychorismate => 4-Aminobenzoate. 4-Amino-4-deoxychorismate <=> 4-Aminobenzoate + Pyruvate (R05553, EC 4.1.3.38). Catalysed by 4-amino-4-deoxychorismate lyase: SAI5S5_1005500.
- THF-polyglutamate <=> THF-polyglutamate. ATP + THF-polyglutamate(n) + L-Glutamate <=> ADP + Orthophosphate + THF-polyglutamate(n+1) (R04241, EC 6.3.2.17). Catalysed by dihydrofolate synthase / folylpolyglutamate synthase: folC.
